A KEGG organism pathway
Organism: Shewanella inventionis (Prokaryotes > Bacteria > other Gammaproteobacteria > Shewanella) (part 5 of 8)
The steps and any description are KEGG's general ones. This genome's genes are matched to them by orthology.

Reaction sequence 67 (genes listed for only part of it):
3) Glycolate + Oxygen <=> Glyoxylate + Hydrogen peroxide. Reaction R00475. No gene is listed for this step.
4) Hydrogen peroxide => Oxygen. 2 Hydrogen peroxide <=> Oxygen + 2 H2O (R00009, EC 1.11.1.6). Catalysed by catalase: katB (K8B83_20400).
5) From the product of step 3: Glyoxylate + L-Glutamate <=> 2-Oxoglutarate + Glycine. Glycine + 2-Oxoglutarate <=> Glyoxylate + L-Glutamate (R00372, EC 2.6.1.44). Catalysed by alanine-glyoxylate transaminase / serine-glyoxylate transaminase / serine-pyruvate transaminase: K8B83_21165.
Alternative to step 5: Glyoxylate <=> Glycine. L-Alanine + Glyoxylate <=> Pyruvate + Glycine (R00369, EC 2.6.1.44). Catalysed by alanine-glyoxylate transaminase / serine-glyoxylate transaminase / serine-pyruvate transaminase: K8B83_21165.
6) Glycine <=> L-Serine. Reaction R00945 (K8B83_08255), as in step 1 of reaction sequence 65.
7) L-Serine + Glyoxylate <=> Hydroxypyruvate + Glycine. Reaction R00588 (K8B83_21165), as in step 2 of reaction sequence 65.
8) Hydroxypyruvate <=> D-Glycerate. Reaction R01388 (K8B83_19015), as in step 3 of reaction sequence 65.
9) D-Glycerate <=> 3-Phospho-D-glycerate. Reaction R01514. No gene is listed for this step.
10) From the product of step 7: Glycine <=> Ammonia. Reaction R01221 (gcvP, lpdA, gcvT, gcvH), as in step 4 of reaction sequence 42.

Reaction sequence 68 (genes listed for only part of it):
1) L-Glutamyl-tRNA(Glu) <=> (S)-4-Amino-5-oxopentanoate. Reaction R04109 (hemA), as in step 2 of reaction sequence 8.
2) (S)-4-Amino-5-oxopentanoate <=> 5-Aminolevulinate. Reaction R02272 (hemL), as in step 3 of reaction sequence 8.
3) 5-Aminolevulinate <=> Porphobilinogen. Reaction R00036 (hemB), as in step 4 of reaction sequence 8.
4) Porphobilinogen <=> Hydroxymethylbilane. Reaction R00084 (hemC), as in step 5 of reaction sequence 8.
5) Hydroxymethylbilane <=> Uroporphyrinogen III. Reaction R03165 (K8B83_21080), as in step 6 of reaction sequence 8.
6) Uroporphyrinogen III <=> Precorrin 2. 2 S-Adenosyl-L-methionine + Uroporphyrinogen III <=> 2 S-Adenosyl-L-homocysteine + Precorrin 2 (R03194, EC 2.1.1.107). Catalysed by uroporphyrin-III C-methyltransferase: cobA (K8B83_15275), cobA (K8B83_19885); uroporphyrin-III C-methyltransferase: K8B83_21085.
7) Precorrin 2 <=> Sirohydrochlorin. Precorrin 2 + NAD+ <=> Sirohydrochlorin + NADH + H+ (R03947, EC 1.3.1.76). Catalysed by precorrin-2 dehydrogenase: K8B83_16680.
8) Sirohydrochlorin <=> Siroheme. Reaction R02864. No gene is listed for this step.

Reaction sequence 69 (genes listed for only part of it):
1) GTP <=> Formamidopyrimidine nucleoside triphosphate. Reaction R00428 (folE), as in step 1 of reaction sequence 4.
2) Formamidopyrimidine nucleoside triphosphate <=> 2,5-Diaminopyrimidine nucleoside triphosphate. Reaction R05046 (folE), as in step 2 of reaction sequence 4.
3) 2,5-Diaminopyrimidine nucleoside triphosphate <=> 2,5-Diamino-6-(5'-triphosphoryl-3',4'-trihydroxy-2'-oxopentyl)-amino-4-oxopyrimidine. Reaction R05048 (folE), as in step 3 of reaction sequence 4.
4) 2,5-Diamino-6-(5'-triphosphoryl-3',4'-trihydroxy-2'-oxopentyl)-amino-4-oxopyrimidine <=> 7,8-Dihydroneopterin 3'-triphosphate. Reaction R04639 (folE), as in step 4 of reaction sequence 4.
5) 7,8-Dihydroneopterin 3'-triphosphate <=> 6-Carboxy-5,6,7,8-tetrahydropterin. Reaction R09959. No gene is listed for this step.
6) 6-Carboxy-5,6,7,8-tetrahydropterin <=> 7-Carboxy-7-carbaguanine. 6-Carboxy-5,6,7,8-tetrahydropterin <=> 7-Carboxy-7-carbaguanine + Ammonia (R10002, EC 4.3.99.3). Catalysed by 7-carboxy-7-deazaguanine synthase: queE (K8B83_11850).
7) 7-Carboxy-7-carbaguanine <=> 7-Cyano-7-carbaguanine. 2 ATP + Ammonia + 7-Carboxy-7-carbaguanine <=> 2 AMP + 2 Diphosphate + 7-Cyano-7-carbaguanine (R09978, EC 6.3.4.20). Catalysed by 7-cyano-7-deazaguanine synthase: queC (K8B83_11845).
8) 7-Cyano-7-carbaguanine <=> 7-Aminomethyl-7-carbaguanine. 7-Aminomethyl-7-carbaguanine + 2 NADP+ <=> 7-Cyano-7-carbaguanine + 2 NADPH + 2 H+ (R07605, EC 1.7.1.13). Catalysed by 7-cyano-7-deazaguanine reductase: queF (K8B83_09435).

Reaction sequence 70:
1) L-Glutamine <=> Carbamoyl phosphate. 2 ATP + L-Glutamine + HCO3- + H2O <=> 2 ADP + Orthophosphate + L-Glutamate + Carbamoyl phosphate (R00575, EC 6.3.5.5). Catalysed by carbamoyl-phosphate synthase large subunit: carB (K8B83_07505); carbamoyl-phosphate synthase small subunit: carA (K8B83_07500).
2) Carbamoyl phosphate <=> N-Carbamoyl-L-aspartate. Carbamoyl phosphate + L-Aspartate <=> Orthophosphate + N-Carbamoyl-L-aspartate (R01397, EC 2.1.3.2). Catalysed by aspartate carbamoyltransferase catalytic subunit: K8B83_18415.
3) N-Carbamoyl-L-aspartate <=> (S)-Dihydroorotate. (S)-Dihydroorotate + H2O <=> N-Carbamoyl-L-aspartate (R01993, EC 3.5.2.3). Catalysed by dihydroorotase: pyrC (K8B83_20280).
4) (S)-Dihydroorotate <=> Orotate. (S)-Dihydroorotate + Quinone <=> Orotate + Hydroquinone (R01868, EC 1.3.5.2). Catalysed by dihydroorotate dehydrogenase: pyrD (K8B83_13760).
5) Orotate + 5-Phospho-alpha-D-ribose 1-diphosphate <=> Orotidine 5'-phosphate. Orotidine 5'-phosphate + Diphosphate <=> Orotate + 5-Phospho-alpha-D-ribose 1-diphosphate (R01870, EC 2.4.2.10). Catalysed by orotate phosphoribosyltransferase: pyrE (K8B83_03710).
6) Orotidine 5'-phosphate <=> UMP. Orotidine 5'-phosphate <=> UMP + CO2 (R00965, EC 4.1.1.23). Catalysed by orotidine-5'-phosphate decarboxylase: pyrF (K8B83_12300).

Reaction sequence 71:
1) L-Valine <=> 3-Methyl-2-oxobutanoic acid. Reaction R01214 (K8B83_21355), as in step 5 of reaction sequence 7.
2) 3-Methyl-2-oxobutanoic acid <=> 2-Dehydropantoate. 5,10-Methylenetetrahydrofolate + 3-Methyl-2-oxobutanoic acid + H2O <=> Tetrahydrofolate + 2-Dehydropantoate (R01226, EC 2.1.2.11). Catalysed by 3-methyl-2-oxobutanoate hydroxymethyltransferase: panB (K8B83_05880).
3) 2-Dehydropantoate <=> (R)-Pantoate. (R)-Pantoate + NADP+ <=> 2-Dehydropantoate + NADPH + H+ (R02472, EC 1.1.1.169). Catalysed by 2-dehydropantoate 2-reductase: K8B83_06620, K8B83_19235.
4) New starting compound: L-Aspartate <=> beta-Alanine. L-Aspartate <=> beta-Alanine + CO2 (R00489, EC 4.1.1.11). Catalysed by aspartate 1-decarboxylase: panP (K8B83_16245).
5) (R)-Pantoate + beta-Alanine <=> Pantothenate. ATP + (R)-Pantoate + beta-Alanine <=> AMP + Diphosphate + Pantothenate (R02473, EC 6.3.2.1). Catalysed by pantoate--beta-alanine ligase: panC (K8B83_05875).

Reaction sequence 72 (genes listed for only part of it):
1) Sedoheptulose 7-phosphate <=> D-glycero-beta-D-manno-Heptose 7-phosphate (R05645, EC 5.3.1.28). Catalysed by D-sedoheptulose 7-phosphate isomerase: K8B83_00005.
2) D-glycero-beta-D-manno-Heptose 7-phosphate <=> D-glycero-beta-D-manno-Heptose 1,7-bisphosphate. ATP + D-glycero-beta-D-manno-Heptose 7-phosphate <=> ADP + D-glycero-beta-D-manno-Heptose 1,7-bisphosphate (R05646, EC 2.7.1.167). Catalysed by D-beta-D-heptose 7-phosphate kinase / D-beta-D-heptose 1-phosphate adenosyltransferase: hldE (K8B83_19950).
3) D-glycero-beta-D-manno-Heptose 1,7-bisphosphate <=> D-glycero-beta-D-manno-Heptose 1-phosphate. D-glycero-beta-D-manno-Heptose 1,7-bisphosphate + H2O <=> D-glycero-beta-D-manno-Heptose 1-phosphate + Orthophosphate (R05647, EC 3.1.3.82). Catalysed by D-glycero-D-manno-heptose 1,7-bisphosphate phosphatase: gmhB (K8B83_10940).
4) D-glycero-beta-D-manno-Heptose 1-phosphate <=> ADP-D-glycero-beta-D-manno-heptose. ATP + D-glycero-beta-D-manno-Heptose 1-phosphate <=> Diphosphate + ADP-D-glycero-beta-D-manno-heptose (R05644, EC 2.7.7.70). Catalysed by D-beta-D-heptose 7-phosphate kinase / D-beta-D-heptose 1-phosphate adenosyltransferase: hldE.
5) ADP-D-glycero-beta-D-manno-heptose <=> ADP-L-glycero-beta-D-manno-heptose. Reaction R05176. No gene is listed for this step.

Reaction sequence 73 (genes listed for only part of it):
1) L-Arginine <=> N2-Succinyl-L-arginine. Succinyl-CoA + L-Arginine <=> CoA + N2-Succinyl-L-arginine (R00832, EC 2.3.1.109). Catalysed by arginine N-succinyltransferase: astA (K8B83_05790).
2) N2-Succinyl-L-arginine <=> N2-Succinyl-L-ornithine. N2-Succinyl-L-arginine + 2 H2O <=> N2-Succinyl-L-ornithine + CO2 + 2 Ammonia (R04189, EC 3.5.3.23). Catalysed by succinylarginine dihydrolase: astB (K8B83_15635).
3) N2-Succinyl-L-ornithine <=> N-Succinyl-L-glutamate 5-semialdehyde. Reaction R04217. No gene is listed for this step.
4) N-Succinyl-L-glutamate 5-semialdehyde <=> N-Succinyl-L-glutamate. N-Succinyl-L-glutamate 5-semialdehyde + NAD+ + H2O <=> N-Succinyl-L-glutamate + NADH + H+ (R05049, EC 1.2.1.71). Catalysed by succinylglutamic semialdehyde dehydrogenase: astD (K8B83_05795).
5) N-Succinyl-L-glutamate <=> L-Glutamate. N-Succinyl-L-glutamate + H2O <=> L-Glutamate + Succinate (R00411, EC 3.5.1.96). Catalysed by succinylglutamate desuccinylase: astE (K8B83_12125).

Reaction sequence 74 (genes listed for only part of it):
1) AMP <=> IMP. Reaction R00181. No gene is listed for this step.
2) IMP <=> Inosine. IMP + H2O <=> Inosine + Orthophosphate (R01126, EC 3.1.3.5, 3.1.3.-). Catalysed by 5'-nucleotidase: K8B83_08725; 5'-nucleotidase: K8B83_11135; 5'/3'-nucleotidase: surE (K8B83_08375); 5'-nucleotidase / UDP-sugar diphosphatase: ushA (K8B83_11455); GMP/IMP 5'-nucleotidase: yrfG (K8B83_02735).
3) From the substrate of step 1: AMP <=> Adenosine. AMP + H2O <=> Adenosine + Orthophosphate (R00183, EC 3.1.3.5). Catalysed by 5'-nucleotidase: K8B83_08725; 5'-nucleotidase: K8B83_11135; 5'/3'-nucleotidase: surE; 5'-nucleotidase / UDP-sugar diphosphatase: ushA.
4) Adenosine <=> Inosine. Adenosine + H2O <=> Inosine + Ammonia (R01560, EC 3.5.4.4). Catalysed by adenosine deaminase: add (K8B83_02400); purine-nucleoside/S-methyl-5'-thioadenosine phosphorylase / adenosine deaminase: pgeF.
5) Inosine <=> Hypoxanthine. Inosine + Orthophosphate <=> Hypoxanthine + alpha-D-Ribose 1-phosphate (R01863, EC 2.4.2.1). Catalysed by purine-nucleoside phosphorylase: deoD (K8B83_08130); purine-nucleoside/S-methyl-5'-thioadenosine phosphorylase / adenosine deaminase: pgeF; purine/pyrimidine-nucleoside phosphorylase: K8B83_00320.
6) Hypoxanthine <=> Xanthine. Reaction R01768 or R01769. No gene is listed for this step.
7) Xanthine <=> Urate. Reaction R02103 or R02107. No gene is listed for this step.

Reaction sequence 75 (genes listed for only part of it):
1) L-Glutamate <=> 4-Aminobutanoate. Reaction R00261. No gene is listed for this step.
2) 4-Aminobutanoate <=> Succinate semialdehyde. 4-Aminobutanoate + 2-Oxoglutarate <=> Succinate semialdehyde + L-Glutamate (R01648, EC 2.6.1.19). Catalysed by 4-aminobutyrate aminotransferase / (S)-3-amino-2-methylpropionate transaminase / 5-aminovalerate transaminase: gabT (K8B83_18520).
3) Succinate semialdehyde <=> Succinate. Succinate semialdehyde + NAD+ + H2O <=> Succinate + NADH + H+ (R00713, EC 1.2.1.16). Catalysed by succinate-semialdehyde dehydrogenase / glutarate-semialdehyde dehydrogenase: gabD (K8B83_18525). Alternatively: Succinate semialdehyde + NADP+ + H2O <=> Succinate + NADPH + H+ (R00714, EC 1.2.1.16, 1.2.1.79). Catalysed by succinate-semialdehyde dehydrogenase / glutarate-semialdehyde dehydrogenase: gabD.

Reaction sequence 76 (genes listed for only part of it):
1) Putrescine <=> gamma-L-Glutamylputrescine. Reaction R07414. No gene is listed for this step.
2) gamma-L-Glutamylputrescine <=> gamma-Glutamyl-gamma-aminobutyraldehyde. gamma-L-Glutamylputrescine + H2O + Oxygen <=> gamma-Glutamyl-gamma-aminobutyraldehyde + Ammonia + Hydrogen peroxide (R07415, EC 1.4.3.-). Catalysed by gamma-glutamylputrescine oxidase: K8B83_18530, K8B83_18575.
3) gamma-Glutamyl-gamma-aminobutyraldehyde <=> 4-(L-gamma-Glutamylamino)butanoate. gamma-Glutamyl-gamma-aminobutyraldehyde + NAD+ + H2O <=> 4-(L-gamma-Glutamylamino)butanoate + NADH + H+ (R07417, EC 1.2.1.99). Catalysed by 4-(gamma-glutamylamino)butanal dehydrogenase: K8B83_18635. Alternatively: gamma-Glutamyl-gamma-aminobutyraldehyde + NADP+ + H2O <=> 4-(L-gamma-Glutamylamino)butanoate + NADPH + H+ (R07418, EC 1.2.1.99). Catalysed by 4-(gamma-glutamylamino)butanal dehydrogenase: K8B83_18635.
4) 4-(L-gamma-Glutamylamino)butanoate <=> 4-Aminobutanoate. Reaction R07419. No gene is listed for this step.

Reaction sequence 77 (genes listed for only part of it):
1) Tetrahydrofolate <=> 5,10-Methylenetetrahydrofolate. Reaction R00945 (K8B83_08255), as in step 1 of reaction sequence 65.
2) 5,10-Methylenetetrahydrofolate <=> 5,10-Methenyltetrahydrofolate. 5,10-Methylenetetrahydrofolate + NADP+ <=> 5,10-Methenyltetrahydrofolate + NADPH (R01220, EC 1.5.1.5). Catalysed by methylenetetrahydrofolate dehydrogenase (NADP+) / methenyltetrahydrofolate cyclohydrolase: folD (K8B83_16070).
3) 5,10-Methenyltetrahydrofolate <=> 10-Formyltetrahydrofolate. 5,10-Methenyltetrahydrofolate + H2O <=> 10-Formyltetrahydrofolate + H+ (R01655, EC 3.5.4.9). Catalysed by methylenetetrahydrofolate dehydrogenase (NADP+) / methenyltetrahydrofolate cyclohydrolase: folD.
4) 10-Formyltetrahydrofolate <=> Tetrahydrofolate. Reaction R00943. No gene is listed for this step.

Reaction sequence 78 (genes listed for only part of it):
1) Pyruvate <=> (R)-2-Methylmalate. Reaction R07399. No gene is listed for this step.
2) (R)-2-Methylmalate <=> 2-Methylmaleate. (R)-2-Methylmalate <=> 2-Methylmaleate + H2O (R03896, EC 4.2.1.35). Catalysed by 3-isopropylmalate/(R)-2-methylmalate dehydratase large subunit: leuC; 3-isopropylmalate/(R)-2-methylmalate dehydratase small subunit: leuD.
3) 2-Methylmaleate <=> D-erythro-3-Methylmalate. 2-Methylmaleate + H2O <=> D-erythro-3-Methylmalate (R03898, EC 4.2.1.35). Catalysed by 3-isopropylmalate/(R)-2-methylmalate dehydratase large subunit: leuC; 3-isopropylmalate/(R)-2-methylmalate dehydratase small subunit: leuD.
4) D-erythro-3-Methylmalate <=> 2-Oxobutanoate. 2-Oxobutanoate + CO2 + NADH + H+ <=> D-erythro-3-Methylmalate + NAD+ (R00994, EC 1.1.1.85). Catalysed by 3-isopropylmalate dehydrogenase: leuB.

Reaction sequence 79 (genes listed for only part of it):
1) Acetyl-CoA <=> Malonyl-CoA. Reaction R00742. No gene is listed for this step.
2) Malonyl-CoA <=> Malonyl-[acyl-carrier protein]. Malonyl-CoA + Acyl-carrier protein <=> CoA + Malonyl-[acyl-carrier protein] (R01626, EC 2.3.1.39). Catalysed by [acyl-carrier-protein] S-malonyltransferase: fabD (K8B83_15315).
3) From the substrate of step 1: Acetyl-CoA <=> Acetyl-[acyl-carrier protein]. Reaction R01624. No gene is listed for this step.
4) Acetyl-[acyl-carrier protein] + Malonyl-[acyl-carrier protein] <=> Acetoacetyl-[acp]. Reaction R04355 (K8B83_00230, fabB, K8B83_00245, fabF), as in step 1 of reaction sequence 1.
Alternative to steps 3-4: Acetyl-CoA + Malonyl-[acyl-carrier protein] <=> Acetoacetyl-[acp]. Acetyl-CoA + Malonyl-[acyl-carrier protein] <=> Acetoacetyl-[acp] + CoA + CO2 (R10707, EC 2.3.1.180). Catalysed by 3-oxoacyl-[acyl-carrier-protein] synthase III: K8B83_10930, K8B83_15320.

Reaction sequence 80 (genes listed for only part of it):
1) L-Methionine <=> S-Adenosyl-L-methionine. Reaction R00177 (metK), as in step 1 of reaction sequence 66.
2) S-Adenosyl-L-methionine <=> S-Adenosyl-L-homocysteine. Reaction R10404. No gene is listed for this step.
3) S-Adenosyl-L-homocysteine <=> S-Ribosyl-L-homocysteine. S-Adenosyl-L-homocysteine + H2O <=> S-Ribosyl-L-homocysteine + Adenine (R00194, EC 3.2.2.9). Catalysed by adenosylhomocysteine nucleosidase: K8B83_18350.
4) S-Ribosyl-L-homocysteine <=> L-Homocysteine. S-Ribosyl-L-homocysteine <=> (S)-4,5-Dihydroxypentane-2,3-dione + L-Homocysteine (R01291, EC 4.4.1.21). Catalysed by S-ribosylhomocysteine lyase: luxS (K8B83_07370).
5) L-Homocysteine <=> L-Cystathionine. Reaction R10305. No gene is listed for this step.
6) L-Cystathionine <=> L-Cysteine. Reaction R01001. No gene is listed for this step.

Reaction sequence 81 (genes listed for only part of it):
1) 5-(2-Hydroxyethyl)-4-methylthiazole <=> 4-Methyl-5-(2-phosphooxyethyl)thiazole. Reaction R04448. No gene is listed for this step.
2) New starting compound: 4-Amino-5-hydroxymethyl-2-methylpyrimidine <=> 4-Amino-2-methyl-5-(phosphooxymethyl)pyrimidine. ATP + 4-Amino-5-hydroxymethyl-2-methylpyrimidine <=> ADP + 4-Amino-2-methyl-5-(phosphooxymethyl)pyrimidine (R03471, EC 2.7.1.49). Catalysed by hydroxymethylpyrimidine kinase / phosphomethylpyrimidine kinase / thiamine-phosphate diphosphorylase: K8B83_13650.
3) 4-Amino-2-methyl-5-(phosphooxymethyl)pyrimidine <=> 4-Amino-5-hydroxymethyl-2-methylpyrimidine diphosphate. Reaction R04509 (K8B83_13650), as in step 7 of reaction sequence 17.
4) 4-Amino-5-hydroxymethyl-2-methylpyrimidine diphosphate + 4-Methyl-5-(2-phosphooxyethyl)thiazole <=> Thiamin monophosphate. 4-Amino-5-hydroxymethyl-2-methylpyrimidine diphosphate + 4-Methyl-5-(2-phosphooxyethyl)thiazole <=> Diphosphate + Thiamin monophosphate (R03223, EC 2.5.1.3). Catalysed by hydroxymethylpyrimidine kinase / phosphomethylpyrimidine kinase / thiamine-phosphate diphosphorylase: K8B83_13650.

Reaction sequence 82 (genes listed for only part of it):
1) Dimethylallyl diphosphate + Isopentenyl diphosphate <=> Geranyl diphosphate. Dimethylallyl diphosphate + Isopentenyl diphosphate <=> Diphosphate + Geranyl diphosphate (R01658, EC 2.5.1.1). Catalysed by farnesyl diphosphate synthase: ispA (K8B83_17200).
2) Geranyl diphosphate + Isopentenyl diphosphate <=> trans,trans-Farnesyl diphosphate. Geranyl diphosphate + Isopentenyl diphosphate <=> Diphosphate + trans,trans-Farnesyl diphosphate (R02003, EC 2.5.1.10). Catalysed by farnesyl diphosphate synthase: ispA.
3) trans,trans-Farnesyl diphosphate + Isopentenyl diphosphate <=> Geranylgeranyl diphosphate. Reaction R02061. No gene is listed for this step.

Reaction sequence 83 (genes listed for only part of it):
1) GMP <=> Guanosine. GMP + H2O <=> Guanosine + Orthophosphate (R01227, EC 3.1.3.5, 3.1.3.-). Catalysed by 5'-nucleotidase: K8B83_08725; 5'-nucleotidase: K8B83_11135; 5'/3'-nucleotidase: surE; 5'-nucleotidase / UDP-sugar diphosphatase: ushA; GMP/IMP 5'-nucleotidase: yrfG.
2) Guanosine <=> Guanine. Guanosine + Orthophosphate <=> Guanine + alpha-D-Ribose 1-phosphate (R02147, EC 2.4.2.1). Catalysed by purine-nucleoside phosphorylase: deoD; purine-nucleoside/S-methyl-5'-thioadenosine phosphorylase / adenosine deaminase: pgeF; purine/pyrimidine-nucleoside phosphorylase: K8B83_00320.
3) Guanine <=> Xanthine. Reaction R01676. No gene is listed for this step.
4) Xanthine <=> Urate. Reaction R02103 or R02107. No gene is listed for this step.

Reaction sequence 84 (genes listed for only part of it):
1) Sedoheptulose 7-phosphate <=> D-glycero-alpha-D-manno-Heptose 7-phosphate (R09769, EC 5.3.1.28). Catalysed by D-sedoheptulose 7-phosphate isomerase: K8B83_00005.
2) D-glycero-alpha-D-manno-Heptose 7-phosphate <=> D-glycero-alpha-D-manno-Heptose 1,7-bisphosphate. Reaction R09770. No gene is listed for this step.
3) D-glycero-alpha-D-manno-Heptose 1,7-bisphosphate <=> D-glycero-alpha-D-manno-Heptose 1-phosphate. D-glycero-alpha-D-manno-Heptose 1,7-bisphosphate + H2O <=> D-glycero-alpha-D-manno-Heptose 1-phosphate + Orthophosphate (R09771, EC 3.1.3.83). Catalysed by D-glycero-D-manno-heptose 1,7-bisphosphate phosphatase: gmhB.
4) D-glycero-alpha-D-manno-Heptose 1-phosphate <=> GDP-D-glycero-alpha-D-manno-heptose. Reaction R09772. No gene is listed for this step.

Further reactions:
3-Hydroxypropionyl-CoA <=> Propenoyl-CoA. 3-Hydroxypropionyl-CoA <=> Propenoyl-CoA + H2O (R03045, EC 4.2.1.17). Catalysed by 3-hydroxyacyl-CoA dehydrogenase / enoyl-CoA hydratase / 3-hydroxybutyryl-CoA epimerase: fadJ; 3-hydroxyacyl-CoA dehydrogenase / enoyl-CoA hydratase / 3-hydroxybutyryl-CoA epimerase / enoyl-CoA isomerase: fadB.
Propenoyl-CoA <=> Propanoyl-CoA. Propanoyl-CoA + NADP+ <=> Propenoyl-CoA + NADPH + H+ (R00919, EC 1.3.1.-). Catalysed by acrylyl-CoA reductase (NADPH): K8B83_06445.
Acetaldehyde <=> Acetyl-CoA. Acetaldehyde + CoA + NAD+ <=> Acetyl-CoA + NADH + H+ (R00228, EC 1.2.1.10). Catalysed by acetaldehyde dehydrogenase / alcohol dehydrogenase: adhE (K8B83_11960).
3-Oxo-OPC8-CoA <=> OPC6-CoA. OPC6-CoA + Acetyl-CoA <=> CoA + 3-Oxo-OPC8-CoA (R07891, EC 2.3.1.16). Catalysed by acetyl-CoA acyltransferase: K8B83_12560, fadA, fadI.
3-Oxo-OPC6-CoA <=> OPC4-CoA. OPC4-CoA + Acetyl-CoA <=> CoA + 3-Oxo-OPC6-CoA (R07895, EC 2.3.1.16). Catalysed by acetyl-CoA acyltransferase: K8B83_12560, fadA, fadI.
3-Oxo-OPC4-CoA <=> (+)-7-Isojasmonic acid CoA. (+)-7-Isojasmonic acid CoA + Acetyl-CoA <=> CoA + 3-Oxo-OPC4-CoA (R07899, EC 2.3.1.16). Catalysed by acetyl-CoA acyltransferase: K8B83_12560, fadA, fadI.
2-Oxoglutarate <=> L-Glutamate. L-Glutamate + NADP+ + H2O <=> 2-Oxoglutarate + Ammonia + NADPH + H+ (R00248, EC 1.4.1.13). Catalysed by glutamate synthase (NADPH) large chain: gltB (K8B83_18285); glutamate synthase (NADPH) small chain: K8B83_18290.
trans-Anhydromevalonate 5-phosphate <=> Isopentenyl phosphate. trans-Anhydromevalonate 5-phosphate <=> Isopentenyl phosphate + CO2 (R12895, EC 4.1.1.126). Catalysed by flavin prenyltransferase: K8B83_20185.
Phosphoenolpyruvate <=> Pyruvate. ATP + Pyruvate <=> ADP + Phosphoenolpyruvate (R00200, EC 2.7.1.40). Catalysed by pyruvate kinase: pyk (K8B83_11920).
5-Aminopentanoate <=> 5-Oxopentanoate. 5-Aminopentanoate + 2-Oxoglutarate <=> 5-Oxopentanoate + L-Glutamate (R02274, EC 2.6.1.48). Catalysed by 4-aminobutyrate aminotransferase / (S)-3-amino-2-methylpropionate transaminase / 5-aminovalerate transaminase: gabT.
5-Oxopentanoate <=> Glutarate. 5-Oxopentanoate + NAD+ + H2O <=> Glutarate + NADH + H+ (R02401, EC 1.2.1.20). Catalysed by succinate-semialdehyde dehydrogenase / glutarate-semialdehyde dehydrogenase: gabD.
Glutaryl-CoA <=> Crotonoyl-CoA. Glutaryl-CoA + Electron-transferring flavoprotein <=> Crotonoyl-CoA + Reduced electron-transferring flavoprotein + CO2 (R02488, EC 1.3.8.6). Catalysed by glutaryl-CoA dehydrogenase: K8B83_13015.
L-Lysine <=> D-Lysine (R00460, EC 5.1.1.10). Catalysed by amino-acid racemase: K8B83_11955.
Hydrogenobyrinate a,c diamide <=> Cob(II)yrinate a,c diamide. Hydrogenobyrinate a,c diamide + Cobalt ion + ATP + H2O <=> Cob(II)yrinate a,c diamide + Orthophosphate + ADP + H+ (R05227, EC 6.6.1.2). Catalysed by cobaltochelatase CobS: K8B83_07950.
Uridine <=> alpha-D-Ribose 1-phosphate. Uridine + Orthophosphate <=> Uracil + alpha-D-Ribose 1-phosphate (R01876, EC 2.4.2.2, 2.4.2.3). Catalysed by uridine phosphorylase: udp (K8B83_05290); purine/pyrimidine-nucleoside phosphorylase: K8B83_00320.
Cob(II)yrinate a,c diamide <=> Adenosyl cobyrinate a,c diamide. 2 ATP + 2 Cob(II)yrinate a,c diamide + [Reduced NADPH---hemoprotein reductase] <=> 2 Triphosphate + 2 Adenosyl cobyrinate a,c diamide + [Oxidized NADPH---hemoprotein reductase] (R12184, EC 2.5.1.17). Catalysed by cob(I)alamin adenosyltransferase: cobO (K8B83_07005).
Adenosyl cobyrinate hexaamide <=> Adenosyl cobinamide. ATP + Adenosyl cobyrinate hexaamide + (R)-1-Aminopropan-2-ol <=> ADP + Orthophosphate + Adenosyl cobinamide (R07302, EC 6.3.1.10). Catalysed by adenosylcobinamide-phosphate synthase: K8B83_18355.
Adenosyl cobyrinate hexaamide <=> Adenosyl cobinamide phosphate. Adenosyl cobyrinate hexaamide + D-1-Aminopropan-2-ol O-phosphate + ATP <=> Adenosyl cobinamide phosphate + ADP + Orthophosphate (R06529, EC 6.3.1.10). Catalysed by adenosylcobinamide-phosphate synthase: K8B83_18355.
Adenosine-GDP-cobinamide + alpha-Ribazole <=> Cobamide coenzyme. Cobamide coenzyme + GMP <=> Adenosine-GDP-cobinamide + alpha-Ribazole (R05223, EC 2.7.8.26). Catalysed by adenosylcobinamide-GDP ribazoletransferase: K8B83_06995.
5-Carboxy-2-pentenoyl-CoA <=> (3S)-3-Hydroxyadipyl-CoA. 5-Carboxy-2-pentenoyl-CoA + H2O <=> (3S)-3-Hydroxyadipyl-CoA (R06942, EC 4.2.1.17). Catalysed by 3-hydroxyacyl-CoA dehydrogenase / enoyl-CoA hydratase / 3-hydroxybutyryl-CoA epimerase: fadJ; 3-hydroxyacyl-CoA dehydrogenase / enoyl-CoA hydratase / 3-hydroxybutyryl-CoA epimerase / enoyl-CoA isomerase: fadB.
(3S)-3-Hydroxyadipyl-CoA <=> 3-Oxoadipyl-CoA. (3S)-3-Hydroxyadipyl-CoA + NAD+ <=> 3-Oxoadipyl-CoA + NADH + H+ (R06941, EC 1.1.1.35). Catalysed by 3-hydroxyacyl-CoA dehydrogenase / enoyl-CoA hydratase / 3-hydroxybutyryl-CoA epimerase: fadJ; 3-hydroxyacyl-CoA dehydrogenase / enoyl-CoA hydratase / 3-hydroxybutyryl-CoA epimerase / enoyl-CoA isomerase: fadB.
3-Oxoadipyl-CoA <=> Succinyl-CoA. Succinyl-CoA + Acetyl-CoA <=> CoA + 3-Oxoadipyl-CoA (R00829, EC 2.3.1.16). Catalysed by acetyl-CoA acyltransferase: K8B83_12560, fadA, fadI.
Coproporphyrin III <=> Fe-coproporphyrin III. Fe-coproporphyrin III + 2 H+ <=> Coproporphyrin III + Fe2+ (R11329, EC 4.99.1.9). Catalysed by protoporphyrin/coproporphyrin ferrochelatase: hemH.
D-Mannose 6-phosphate <=> D-Mannose 1-phosphate (R01818, EC 5.4.2.8). Catalysed by phosphomannomutase: K8B83_13370.
Oxaloacetate <=> L-Aspartate. L-Aspartate + 2-Oxoglutarate <=> Oxaloacetate + L-Glutamate (R00355, EC 2.6.1.1). Catalysed by aspartate aminotransferase: K8B83_12265.
Pyruvate <=> L-Alanine. L-Alanine + 2-Oxoglutarate <=> Pyruvate + L-Glutamate (R00258, EC 2.6.1.2). Catalysed by alanine-synthesizing transaminase: K8B83_12000.
N-Acetyl-L-citrulline <=> L-Citrulline. N-Acetyl-L-citrulline + H2O <=> Acetate + L-Citrulline (R09107, EC 3.5.1.16). Catalysed by acetylornithine deacetylase: argE.
Anthraniloyl-CoA <=> 2-Methylquinolin-4-ol. Anthraniloyl-CoA + 2 Malonyl-CoA <=> 2-Methylquinolin-4-ol + 3 CO2 + 3 CoA (R12049, EC 2.3.1.-). Catalysed by acyl carrier protein: K8B83_00170, K8B83_00175, acpP (K8B83_15305).
Indoleglycerol phosphate <=> Indole. Indoleglycerol phosphate <=> Indole + D-Glyceraldehyde 3-phosphate (R02340, EC 4.2.1.20). Catalysed by tryptophan synthase alpha chain: trpA; tryptophan synthase beta chain: trpB.
Nitric oxide <=> Nitrous oxide. 2 Nitric oxide + 2 Ferrocytochrome c + 2 H+ <=> Nitrous oxide + 2 Ferricytochrome c + H2O (R00294, EC 1.7.2.5). Catalysed by nitric oxide reductase subunit B: K8B83_06005.
Acetate <=> Acetyl-CoA. ATP + Acetate + CoA <=> AMP + Diphosphate + Acetyl-CoA (R00235, EC 6.2.1.1). Catalysed by acetyl-CoA synthetase: acs (K8B83_15475).
5,10-Methylenetetrahydrofolate <=> 5-Methyltetrahydrofolate. 5-Methyltetrahydrofolate + NAD+ <=> 5,10-Methylenetetrahydrofolate + NADH + H+ (R07168, EC 1.5.1.54). Catalysed by methylenetetrahydrofolate reductase (NADH): metF (K8B83_05070).
2-Dehydro-3-deoxy-D-gluconate <=> 2-Dehydro-3-deoxy-6-phospho-D-gluconate. ATP + 2-Dehydro-3-deoxy-D-gluconate <=> ADP + 2-Dehydro-3-deoxy-6-phospho-D-gluconate (R01541, EC 2.7.1.45). Catalysed by 2-dehydro-3-deoxygluconokinase: K8B83_13160.
2-Dehydro-3-deoxy-D-galactonate <=> 2-Dehydro-3-deoxy-6-phospho-D-galactonate. ATP + 2-Dehydro-3-deoxy-D-galactonate <=> ADP + 2-Dehydro-3-deoxy-6-phospho-D-galactonate (R03387, EC 2.7.1.58). Catalysed by 2-dehydro-3-deoxygalactonokinase: K8B83_01840.
Thiamin monophosphate <=> Thiamine. Thiamin monophosphate + H2O <=> Thiamine + Orthophosphate (R02135, EC 3.1.3.1, 3.1.3.100). Catalysed by alkaline phosphatase: K8B83_20560; ribosome biogenesis GTPase / thiamine phosphate phosphatase: rsgA (K8B83_05675).
Starch <=> Maltodextrin. Starch + n H2O <=> (n+1) Maltodextrin (R11261, EC 3.2.1.68). Catalysed by isoamylase: glgX (K8B83_13395).
L-Threonine <=> 2-Oxobutanoate. L-Threonine <=> 2-Oxobutanoate + Ammonia (R00996, EC 4.3.1.19). Catalysed by threonine dehydratase: ilvA (K8B83_21170).
L-Tryptophan <=> 7-Chloro-L-tryptophan. L-Tryptophan + FADH2 + Cl- + Oxygen + H+ <=> 7-Chloro-L-tryptophan + FAD + 2 H2O (R09570, EC 1.14.19.9). Catalysed by tryptophan 7-halogenase: K8B83_01875, K8B83_09710, K8B83_09725, K8B83_14180.
Ammonia <=> L-Glutamine. ATP + L-Glutamate + Ammonia <=> ADP + Orthophosphate + L-Glutamine (R00253, EC 6.3.1.2). Catalysed by glutamine synthetase: glnA (K8B83_00310), K8B83_18560.
(2R)-3-Sulfolactate <=> 3-Sulfopyruvate. (2R)-3-Sulfolactate + NAD+ <=> 3-Sulfopyruvate + NADH + H+ (R07136, EC 1.1.1.37). Catalysed by malate dehydrogenase: mdh.
3-Oxopropanoate <=> Acetyl-CoA. 3-Oxopropanoate + CoA + NAD+ <=> Acetyl-CoA + CO2 + NADH + H+ (R00705, EC 1.2.1.18, 1.2.1.27). Catalysed by malonate-semialdehyde dehydrogenase (acetylating) / methylmalonate-semialdehyde dehydrogenase: K8B83_09850, K8B83_18645.
3-Oxopropanoate <=> Acetyl-CoA. 3-Oxopropanoate + CoA + NADP+ <=> Acetyl-CoA + CO2 + NADPH + H+ (R00706, EC 1.2.1.18). Catalysed by malonate-semialdehyde dehydrogenase (acetylating) / methylmalonate-semialdehyde dehydrogenase: K8B83_09850, K8B83_18645.
O-Phospho-L-homoserine <=> L-Threonine. O-Phospho-L-homoserine + H2O <=> L-Threonine + Orthophosphate (R01466, EC 4.2.3.1). Catalysed by threonine synthase: thrC (K8B83_18045).
Reduced FMN <=> FMN. Reduced FMN + NAD+ <=> FMN + NADH + H+ (R05705, EC 1.5.1.41). Catalysed by NAD(P)H-flavin reductase: fre (K8B83_05345).
Acetoacetate <=> (R)-3-Hydroxybutanoate. (R)-3-Hydroxybutanoate + NAD+ <=> Acetoacetate + NADH + H+ (R01361, EC 1.1.1.30). Catalysed by 3-hydroxybutyrate dehydrogenase: K8B83_06075.
1-Dephospho-KDO2-lipid A <=> 1-PEtN-KDO2-lipid A. Phosphatidylethanolamine + 1-Dephospho-KDO2-lipid A <=> Diacylglycerol + 1-PEtN-KDO2-lipid A (R12202, EC 2.7.8.43). Catalysed by lipid A ethanolaminephosphotransferase: K8B83_00695.
L-Serine <=> Pyruvate. L-Serine <=> Pyruvate + Ammonia (R00220, EC 4.3.1.17, 4.3.1.19). Catalysed by L-serine dehydratase: K8B83_11150; threonine dehydratase: ilvA.

This pathway is Metabolic pathways - Shewanella inventionis.
KEGG pathway sinv01100
